Pathway: Polyketide sugar unit biosynthesis - Pantoea ananatis LMG 5342
KEGG pathway plf00523
Organism: Pantoea ananatis LMG 5342 (Prokaryotes > Bacteria > Enterobacteria > Pantoea)
The steps and any description are KEGG's general ones. This genome's genes are matched to them by orthology.
Class: Metabolism > Metabolism of terpenoids and polyketides

dTDP-L-Rha biosynthesis, Glc-1P => dTDP-L-Rha (module M00793, partly present)
(1) D-Glucose 1-phosphate => dTDP-glucose. dTTP + D-Glucose 1-phosphate <=> Diphosphate + dTDP-glucose (R02328, EC 2.7.7.24). Catalysed by glucose-1-phosphate thymidylyltransferase: rmlA (PANA5342_1596).
(2) dTDP-glucose => dTDP-4-oxo-6-deoxy-D-glucose. dTDP-glucose <=> dTDP-4-oxo-6-deoxy-D-glucose + H2O (R06513, EC 4.2.1.46). Catalysed by dTDP-glucose 4,6-dehydratase: rmlB (PANA5342_1594).
(3) dTDP-4-oxo-6-deoxy-D-glucose => dTDP-4-dehydro-beta-L-rhamnose. Reaction R06514. No gene is listed for this step.
(4) dTDP-4-dehydro-beta-L-rhamnose => dTDP-L-rhamnose. dTDP-L-rhamnose + NADP+ <=> dTDP-4-dehydro-beta-L-rhamnose + NADPH + H+ (R02777, EC 1.1.1.133). Catalysed by dTDP-4-dehydrorhamnose reductase: rmlD (PANA5342_1595), PANA5342_1836.
